Path2Models BMID000000141302: Inositol phosphate metabolism
Organism: Corynebacterium variabile (strain DSM 44702 / JCM 12073 / NCIMB 30131)
7 reactions and 9 genes.
The model assigns no subsystems; reactions are grouped by the KEGG pathway of their KEGG reaction, so a group may be only a fragment of its pathway. Arrows are two-way because the pipeline did not curate directions.

reaction | equation | compartment | EC | gene rule | PMID
MNXR5115_i: D-glyceraldehyde-3-phosphate aldose-ketose-isomerase | glycerone phosphate ⇌ D-glyceraldehyde 3-phosphate | intracellular | 5.3.1.1 | CVAR_1481 or MetaCyc_GHOU_1537_MONOMER | -
MNXR60386_i: 1D-myo-inositol-3-phosphate lyase (isomerizing) | beta-D-glucose 6-phosphate(2-) ⇌ 1D-myo-inositol 3-phosphate(2-) | intracellular | 5.5.1.4 | CVAR_3002 or MetaCyc_GHOU_3090_MONOMER | -
MNXR3546_i: 1D-myo-Inositol 3-phosphate phosphohydrolase | H2O + 1D-myo-inositol 3-phosphate(2-) ⇌ myo-inositol + phosphate | intracellular | 3.1.3.25 | CVAR_1206 or CVAR_1578 | -
MNXR3547_i: 1D-myo-Inositol 4-phosphate phosphohydrolase | H2O + 1D-myo-inositol 4-phosphate(2-) ⇌ myo-inositol + phosphate | intracellular | 3.1.3.25 | CVAR_1206 or CVAR_1578 | -
MNXR3542_i: 1D-myo-Inositol 1-phosphate phosphohydrolase | H2O + 1D-myo-inositol 1-phosphate(2-) ⇌ myo-inositol + phosphate | intracellular | 3.1.3.25 | CVAR_1206 or CVAR_1578 or MetaCyc_GHOU_682_MONOMER or MetaCyc_GHOU_1259_MONOMER | -
MNXR3607_i: 3-Oxopropanoate:NAD+ oxidoreductase (decarboxylating, CoA-acetylating) | CoA + 3-oxopropanoate + NAD(+) ⇌ NADH(2-) + CO(2) + acetyl-CoA(4-) | intracellular | 1.2.1.-, 1.2.1.18, 1.2.1.27 | CVAR_0996 | -
MNXR5704_i: 3-Oxopropanoate:NADP+ oxidoreductase (decarboxylating, CoA-acetylating) | CO(2) + acetyl-CoA(4-) + NADPH ⇌ CoA + 3-oxopropanoate + NADP(+) | intracellular | 1.2.1.-, 1.2.1.18 | CVAR_0996 | -

Genes: CVAR_1481, MetaCyc_GHOU_1537_MONOMER, CVAR_0996, CVAR_1206, CVAR_1578, CVAR_3002, MetaCyc_GHOU_3090_MONOMER, MetaCyc_GHOU_682_MONOMER, MetaCyc_GHOU_1259_MONOMER